Phylloquinone biosynthesis in an organism or community that the file does not name
Subsystem of Model Exported from COBRA Toolbox (emilpaulitz/PCM), a genome-scale metabolic model of an organism or community that the file does not name. It holds 11 reactions and 4 genes.

- (1R,6R)-6-Hydroxy-2-succinylcyclohexa-2,4-diene-1-carboxylate => H2O, water + 2-Succinylbenzoate in the chloroplast. (1R,6R)-6-hydroxy-2-succinylcyclohexa-2,4-diene-1-carboxylate hydrolyase (2-succinylbenzoate-forming) (EC 4.2.1.113), encoded by At1g68890/At1g68900. Rhea 10196, 10197; KEGG R04031; MetaNetX MNXR148517. Imported from aragem model, gpr from Uniprot
- O2, oxygen + 2 1,4-Dihydroxy-2-naphthoate <=> 2 H2O, water + 2 2-Carboxy-1,4-naphthoquinone in the chloroplast. R12254, encoded by unknown gene. KEGG R12254; MetaNetX MNXR163736. Modified to account for stoichiometry; Mechanism unknown
- H2O, water + 1,4-Dihydroxy-2-naphthoyl-CoA <=> CoA + 4 H+, proton + 1,4-Dihydroxy-2-naphthoate in the chloroplast. 1,4-dihydroxy-2-naphthoyl-CoA hydrolase (EC 3.1.2.28), encoded by unknown gene. Rhea 26309, 26310; KEGG R07262; MetaNetX MNXR159798.
- alpha-Ketoglutarate, 2-Oxoglutarate + 2 H+, proton + Isochorismate => CO2, carbon dioxide + 2-Succinyl-5-enolpyruvyl-6-hydroxy-3-cyclohexene-1-carboxylate in the chloroplast. 2-succinyl-5-enolpyruvyl-6-hydroxy-3-cyclohexene-1-carboxylate synthase (EC 2.2.1.9), encoded by At1g68890/At1g68900. Rhea 25593, 25594; KEGG R08165; MetaNetX MNXR146404. Imported from aragem model, gpr from Uniprot
- 2-Succinyl-5-enolpyruvyl-6-hydroxy-3-cyclohexene-1-carboxylate => Pyruvate + H+, proton + (1R,6R)-6-Hydroxy-2-succinylcyclohexa-2,4-diene-1-carboxylate in the chloroplast. 2-succinyl-6-hydroxy-2,4-cyclohexadiene-1-carboxylate synthase (EC 4.2.99.20), encoded by At1g68890/At1g68900. Rhea 25597, 25598; KEGG R08166; MetaNetX MNXR150168. Imported from aragem model, gpr from Uniprot
- Adenosine 5-triphosphate + CoA + 3 H+, proton + 2-Succinylbenzoate => Diphosphate, Pyrophosphate + Adenosine 5-monophosphate + 2-Succinylbenzoyl-CoA in the chloroplast. O-succinylbenzoate:CoA ligase (AMP-forming) (EC 6.2.1.26), encoded by At1g30520. Rhea 17009, 17010; KEGG R04030; MetaNetX MNXR146487. Imported from aragem model, gpr from Uniprot
- 2-Succinylbenzoyl-CoA => H2O, water + 1,4-Dihydroxy-2-naphthoyl-CoA in the chloroplast. 4-(2-carboxyphenyl)-4-oxobutanoyl-CoA dehydratase (cyclizing) (EC 4.1.3.36), encoded by GRMZM2G060156_T01.CDS or GRMZM2G060156_T02.CDS. Rhea 26562, 26563; KEGG R07263; MetaNetX MNXR110946. Evidence and GPR from Uniprot or BRENDA
- NADPH + H+, proton + Oxidized dithiothreitol => NADP+ + Dithiothreitol in the chloroplast. dithiothreitol reductase; mechanism unknown; required forphylloquinone biosynthesis, no gene assigned.
- Vitamin K1 epoxide + Dithiothreitol => H2O, water + Phylloquinone + Oxidized dithiothreitol in the chloroplast. phylloquinone:oxidized-dithiothreitol oxidoreductase (EC 1.17.4.4), encoded by unknown gene. KEGG R03511; MetaNetX MNXR108218.
- O2, oxygen + CO2, carbon dioxide + Phylloquinol + Gla protein precursor => H2O, water + Vitamin K1 epoxide + Gla protein in the chloroplast. peptidyl-glutamate 4-carboxylase (2-methyl-3-phytyl-1,4-naphthoquinone-epoxidizing) (EC 4.1.1.90), encoded by unknown gene. KEGG R05144; MetaNetX MNXR109351.
- Gla protein => CO2, carbon dioxide + Gla protein precursor in the chloroplast. recycling of Gla protein precursor; mechanism unknown; required for phylloquinone biosynthesis, no gene assigned.